starch degradation I in an organism or community that the file does not name
Subsystem of 380_genome (pavan-kumar-s/community_modelling), a genome-scale metabolic model of an organism or community that the file does not name. It holds 13 reactions and 4 genes.

reaction | equation | compartment | EC | gene rule | PMID
sucrose glucohydrolase | H2O + Sucrose → D-Glucose + D-Fructose | cytosol | 3.2.1.26, 3.2.1.48 | NODE_10_82255_80780 or NODE_14_80173_78860 or NODE_2_17322_15634 | -
Maltodextrin glucosidase (maltotriose) | H2O + Amylotriose → Maltose + D-Glucose | cytosol | 3.2.1.20 | NODE_2_17322_15634 | -
maltose glucohydrolase | H2O + Maltose → 2 D-Glucose | cytosol | 3.2.1.20 | NODE_2_17322_15634 | -
Maltodextrin glucosidase (dextrin) | 5 H2O + Dextrin → 6 D-Glucose | cytosol | 3.2.1.20 | NODE_2_17322_15634 | -
maltose glucohydrolase | H2O + alpha-Maltose → 2 ALPHA-D-GLUCOSE | cytosol | 3.2.1.20 | NODE_2_17322_15634 | -
maltose glucohydrolase | H2O + beta-Maltose → 2 ALPHA-D-GLUCOSE | cytosol | 3.2.1.20 | NODE_2_17322_15634 | -
sucrose glucohydrolase | H2O + Sucrose → beta-D-Glucose + D-Fructose | cytosol | 3.2.1.20 | NODE_2_17322_15634 | -
sucrose glucohydrolase | H2O + Sucrose → D-Fructose + ALPHA-D-GLUCOSE | cytosol | 3.2.1.20 | NODE_2_17322_15634 | -
maltodextrin glucosidase | 3 H2O + Maltodextrin → 4 D-Glucose | cytosol | 3.2.1.20 | NODE_2_17322_15634 | -
alpha or beta glcosidase (acting on maltotridecaose) | Maltotridecaose-e0 + 6 H2O → D-Glucose + 6 Maltose | extracellular space | 3.2.1.1 | NODE_24_10156_8525 | -
alpha or beta glcosidase (acting on maltooctaose) | 3 H2O + Maltooctaose-e0 → 4 Maltose | extracellular space | 3.2.1.1 | NODE_24_10156_8525 | -
alpha or beta glcosidase (acting on maltohexose) | 2 H2O + Maltohexaose-e0 → 3 Maltose | extracellular space | 3.2.1.1 | NODE_24_10156_8525 | -
alpha or beta glcosidase (acting on maltoundecaose) | 5 H2O + Maltoundecaose-e0 → D-Glucose + 5 Maltose | extracellular space | 3.2.1.1 | NODE_24_10156_8525 | -